Organism: Saccharomyces cerevisiae
Category: Metabolic

Steps:
1. Hydrogen Ion + Glycerone phosphate + NADPH => NADP + Glycerol 3-phosphate
2. (2E)-Hexadecenoyl-CoA + Glycerol 3-phosphate => Coenzyme A + 1-palmitoylglycerol 3-phosphate; catalyst: Glycerol-3-phosphate O-acyltransferase (GPT2, SCT1)
3. Palmityl-CoA + 1-palmitoylglycerol 3-phosphate => Coenzyme A + PA(15:0/15:1(11Z)); catalyst: oleoyl-CoA: lysophosphatidate acyltransferase (LOA1, ALE1, TGL4, SLC1, TGL5)
4. Transport: PA(15:0/15:1(11Z)) [Mitochondrial Outer Membrane] => PA(15:0/15:1(11Z)) [Inner Membrane]; transporter: Ups1/Mdm35p heterodimer (UPS1, MDM35)
5. Transport: PA(15:0/15:1(11Z)) [Endoplasmic Reticulum] => PA(15:0/15:1(11Z)) [Mitochondrial Outer Membrane]; transporter: ERMES COMPLEX (MMM1, MDM12, MDM10, MDM34)
6. PA(15:0/15:1(11Z)) + Cytidine triphosphate + Hydrogen Ion => CDP-DG(15:0/15:1(11Z)) + Pyrophosphate; catalyst: Phosphatidate cytidylyltransferase (CDS1, TAM41); EC 2.7.7.41
7. CDP-DG(15:0/15:1(11Z)) + Glycerol 3-phosphate => Cytidine monophosphate + Hydrogen Ion + PGP(15:0/15:1(11Z)); catalyst: CDP-diacylglycerol--glycerol-3-phosphate 3-phosphatidyltransferase (PGS1); EC 2.7.8.5
8. Water + PGP(15:0/15:1(11Z)) => PG(15:0/15:1(11Z)) + Phosphate; catalyst: Phosphatidylglycerophosphatase GEP4, mitochondrial (GEP4); EC 3.1.3.27
9. PG(15:0/15:1(11Z)) + CDP-DG(15:1(9Z)/27:0) => Cytidine monophosphate + CL(15:0/15:1(11Z)/15:1(9Z)/27:0) + Hydrogen Ion; catalyst: Cardiolipin synthase (CMP-forming) (CRD1); EC 2.7.8.41
10. CL(15:0/15:1(11Z)/15:1(9Z)/27:0) => CL(15:0/15:1(11Z)/15:1(9Z)/27:0) (the change is not specified)
11. CL(15:0/15:1(11Z)/15:1(9Z)/27:0) => 1-MLCL(0:0/16:0/16:0/16:0); catalyst: lipase Cldp1 (CENPK1137D_3078)
12. 1-MLCL(0:0/16:0/16:0/16:0) => 2-MLCL(16:0/16:0/16:0/0:0)
13. 2-MLCL(16:0/16:0/16:0/0:0) => 2-MLCL(16:0/16:0/16:0/0:0) (the change is not specified)
14. 2-MLCL(16:0/16:0/16:0/0:0) => CL(15:0/15:1(11Z)/15:1(9Z)/27:0); catalyst: transacylase Taz1p (CENPK1137D_1833)

Proteins:
Glycerol-3-phosphate O-acyltransferase 2 (GPT2, P36148); Glycerol-3-phosphate O-acyltransferase 1 (SCT1, P32784); acyl-CoA:lyso-phospholipid acyltransferase (ALE1, Q08548); Probable 1-acyl-sn-glycerol-3-phosphate acyltransferase (SLC1, P33333); Lipase 4 (TGL4, P36165); Lysophosphatidic acid:oleoyl-CoA acyltransferase 1 (LOA1, Q06508); Lipase 5 (TGL5, Q12043); CDP-diacylglycerol--glycerol-3-phosphate 3-phosphatidyltransferase (PGS1, P25578); Phosphatidate cytidylyltransferase, mitochondrial (TAM41, P53230); Phosphatidylglycerophosphatase GEP4, mitochondrial (GEP4, P38812); Protein UPS1, mitochondrial (UPS1, Q05776); Mitochondrial distribution and morphology protein 34 (MDM34, P53083); Phosphatidate cytidylyltransferase (CDS1, P38221); Mitochondrial distribution and morphology protein 35 (MDM35, O60200); Maintenance of mitochondrial morphology protein 1 (MMM1, P41800); Mitochondrial distribution and morphology protein 10 (MDM10, P18409); Mitochondrial distribution and morphology protein 12 (MDM12, Q92328); Cardiolipin synthase (CMP-forming) (CRD1, Q07560); lipase Cldp1 (CENPK1137D_3078, N1P9W4); transacylase Taz1p (CENPK1137D_1833, N1NWI7)

Metabolites:
(2E)-Hexadecenoyl-CoA; 1-MLCL(0:0/16:0/16:0/16:0); 1-palmitoylglycerol 3-phosphate; 2-MLCL(16:0/16:0/16:0/0:0); CDP-DG(15:0/15:1(11Z)); CDP-DG(15:1(9Z)/27:0); CL(15:0/15:1(11Z)/15:1(9Z)/27:0); Coenzyme A; Cytidine monophosphate; Cytidine triphosphate; Glycerol 3-phosphate; Glycerone phosphate; Hydrogen Ion; NADP; NADPH; PA(15:0/15:1(11Z)); PG(15:0/15:1(11Z)); PGP(15:0/15:1(11Z)); Palmityl-CoA; Phosphate; Pyrophosphate; Water

Summary:
The biosynthesis of cardiolipin (CL) begins in the endoplasmic reticulum. Glycerone phosphate interacts with an NADPH resulting in the release of NADP and glycerol 3-phosphate. Glycerol 3-phosphate reacts with glycerol-3-phosphate O-acyltransferase resulting in the release of 1-acyl-sn-glycerol 3-phosphate (lysophosphatidic acid or LysoPA). The resulting compound reacts with an acyl-CoA via lysophosphatidate acyltransferase, resulting in the release of a phosphatidic acid (PA or 1,2-diacyl-sn-glycerol 3-phosphate). Phosphatidic acid is transported to the mitochondrial outer membrane. Once in, it gets transported into the mitochondrial inner membrane. The phosphatidic acid reacts with cytidine triphosphate through a phosphatidate cytidyltransferase resulting in the release of a CDP-diacylglycerol (CDP-DG). The resulting compound reacts with a glycerol 3-phosphate through a CDP-diacylglycerol-glycerol-3-phosphate 3-phosphatidyltransferase resulting in the release of cytidine monophosphate and phosphatidylglycerophosphate (PGP). PGP reacts with phosphatidylglycerophosphatase GEP4 resulting in the release of phosphatidylglycerol (PG). PG reacts with a CDP-DG through a cardiolipin synthase resulting in the release of CL and cytidine monophosphate. Cardiolipin remodelling begins with the removal of an acyl chain to form 1-monolysocardiolipin (1-MLCL) via the lipase Cld1p. This is followed by the enzyme Taz1p transferring an acyl chain from a phospholipid (e.g. phosphatidylcholine) to reform cardiolipin.

Pathway: Cardiolipin Biosynthesis CL(15:0/15:1(11Z)/15:1(9Z)/27:0) (SMP0010650, PW011508)